Triacylglycerol Degradation TG(18:3(6Z,9Z,12Z)/16:0/18:2(9Z,12Z)) (SMP0013192, PW014056)

Organism: Arabidopsis thaliana
Category: Metabolite Pathway / Metabolic

Description
In higher plants, the primary seed storage reserve is triacylglycerol rather than carbohydrates. Thus, triacylglycerol degradation is an important pathway from which plants obtain energy for growth. First, triacylglycerol lipase, an enzyme localized to the oil body (storage vacuole) membrane, catalyzes the conversion of a triglyceride into a 1,2-diglyceride. Second, the predicted enzyme diglyceride lipase (coloured orange in the image) is theorized to catalyze the conversion of a 1,2-diglyceride iinto a 2-acylglycerol. Third, a 2-acylglycerol is spontaneously converted into a 1-monoglyceride. Fourth, acylhydrolase catalyzes the conversion of a 1-monoglyceride into glycerol. Fifth, glycerol kinase catalyzes the conversion of glycerol into glycerol 3-phosphate. Sixth, glycerol-3-phosphate dehydrogenase (coloured dark green in the image), localized to the mitochondrial inner membrane, catalyzes the conversion of glycerol 3-phosphate into glycerone phosphate.

Reactions
1. Water + TG(18:3(6Z,9Z,12Z)/16:0/18:2(9Z,12Z)) => DG(18:3(6Z,9Z,12Z)/16:0/0:0) + Linoleic acid + Hydrogen Ion; catalysed by triacylglycerol lipase (SDP1); EC 3.1.1.3
2. Water + DG(18:3(6Z,9Z,12Z)/16:0/0:0) => Gamma-Linolenic acid + Hydrogen Ion + MG(0:0/16:0/0:0); catalysed by diglyceride lipase (?); EC 3.1.1.34/3.1.1.79
3. MG(0:0/16:0/0:0) => MG(16:0/0:0/0:0); spontaneous
4. Water + MG(16:0/0:0/0:0) => Glycerol + Palmitic acid + Hydrogen Ion; catalysed by acylhydrolase (DSEL); EC 3.1.1.23
5. Glycerol + Adenosine triphosphate <=> Adenosine diphosphate + Hydrogen Ion + Glycerol 3-phosphate; catalysed by glycerol kinase (NHO1); EC 2.7.1.30
6. Transport: Glycerol 3-phosphate [Cytosol] => Glycerol 3-phosphate [Mitochondrial Inner Membrane]; transporter: glycerol 3-phosphate transporter (?)
7. Glycerol 3-phosphate + an electron-transfer quinone => Glycerone phosphate + electron-transfer quinol; catalysed by glycerol-3-phosphate dehydrogenase (SDP6); EC 1.1.5.3

Linked pathways
diacylglycerol and triacylglycerol biosynthesis via TG(18:3(6Z,9Z,12Z)/16:0/18:2(9Z,12Z))

Proteins
glycerol kinase (NHO1, Q9M8L4); acylhydrolase (DSEL, O49523); glycerol 3-phosphate transporter (?, Z0Z000); glycerol-3-phosphate dehydrogenase (SDP6, Q9SS48); diglyceride lipase (?, Z0Z000); triacylglycerol lipase (SDP1, Q9LZA6)

Metabolites
Adenosine diphosphate; Adenosine triphosphate; DG(18:3(6Z,9Z,12Z)/16:0/0:0); Gamma-Linolenic acid; Glycerol; Glycerol 3-phosphate; Glycerone phosphate; Hydrogen Ion; Linoleic acid; MG(0:0/16:0/0:0); MG(16:0/0:0/0:0); Palmitic acid; TG(18:3(6Z,9Z,12Z)/16:0/18:2(9Z,12Z)); Water; an electron-transfer quinone; electron-transfer quinol

References
PMID 22303259, PMID 21477884, PMID 14756771, PMID 12586344, PMID 11130712, PMID 27862469, PMID 11130713